AGORA2 Lachnospira multipara MC2003: Pentose phosphate pathway
Organism: Lachnospira multipara MC2003
14 reactions and 18 genes.
Reactions are grouped by the subsystem they have in other AGORA2 strains.

1. 2-dehydro-3-deoxy-D-gluconate-6-phosphate (EDA_R), EC 4.1.2.14
   2-Dehydro-3-deoxy-D-gluconate 6-phosphate <=> Glyceraldehyde 3-phosphate + Pyruvate  (cytoplasm)
   Genes: (T520_RS0107825 or T520_RS0102465) and (T520_RS0107825 or T520_RS0102465)
   MetaNetX MNXR55318

2. Transaldolase (TALA), EC 2.2.1.2
   Glyceraldehyde 3-phosphate + Sedoheptulose 7-phosphate <=> D-Erythrose 4-phosphate + D-Fructose 6-phosphate  (cytoplasm)
   Genes: T520_RS0108875
   KEGG R01827; MetaNetX MNXR104715

3. Sedoheptulose 1,7-bisphosphate D-glyceraldehyde-3-phosphate-lyase (FBA3), EC 4.1.2.13
   Sedoheptulose 1,7-bisphosphate <=> Dihydroxyacetone phosphate + D-Erythrose 4-phosphate  (cytoplasm)
   Genes: T520_RS0101655
   MetaNetX MNXR2186

4. Transketolase (TKT2), EC 2.2.1.1
   D-Erythrose 4-phosphate + D-xylulose 5-phosphate(2-) <=> D-Fructose 6-phosphate + Glyceraldehyde 3-phosphate  (cytoplasm)
   Genes: T520_RS0106150 or T520_RS0111400 or T520_RS0111405
   KEGG R01830; MetaNetX MNXR104869

5. Transketolase (TKT1), EC 2.2.1.1
   alpha-D-Ribose 5-phosphate + D-xylulose 5-phosphate(2-) <=> Glyceraldehyde 3-phosphate + Sedoheptulose 7-phosphate  (cytoplasm)
   Genes: T520_RS0106150 or T520_RS0111400 or T520_RS0111405
   MetaNetX MNXR104868

6. ATPSedoheptulose 7-phosphate 1-phosphotransferase (PFK_3), EC 2.7.1.11
   ATP + Sedoheptulose 7-phosphate => ADP + H+ + Sedoheptulose 1,7-bisphosphate  (cytoplasm)
   Genes: T520_RS0110320 or T520_RS0111525 or T520_RS0104815
   MetaNetX MNXR4174

7. gluconokinase (GNK), EC 2.7.1.12
   ATP + D-gluconate => 6-Phospho-D-gluconate + ADP + H+  (cytoplasm)
   Genes: T520_RS0104810
   Rhea 19436; KEGG R01737; MetaNetX MNXR100390

8. 6-Phosphogluconolactonase (PGL), EC 3.1.1.31
   6-phospho-D-glucono-1,5-lactone + H2O => 6-Phospho-D-gluconate + H+  (cytoplasm)
   Genes: T520_RS0102990
   Rhea 12559; KEGG R02035; MetaNetX MNXR102539

9. Phosphopentomutase (PPM), EC 5.4.2.-, 5.4.2.2, 5.4.2.7
   alpha-D-Ribose 1-phosphate <=> alpha-D-Ribose 5-phosphate  (cytoplasm)
   Genes: T520_RS0104010
   MetaNetX MNXR103115

10. Phosphoribosylpyrophosphate Synthetase (PRPPS), EC 2.7.6.1
   ATP + alpha-D-Ribose 5-phosphate <=> AMP + H+ + 5-Phospho-alpha-D-ribose 1-diphosphate  (cytoplasm)
   Genes: T520_RS0100210
   MetaNetX MNXR103215

11. Ribose-5-Phosphate Isomerase (RPI), EC 5.3.1.6
   alpha-D-Ribose 5-phosphate <=> D-ribulose 5-phosphate(2-)  (cytoplasm)
   Genes: T520_RS0100130 or T520_RS0111285
   MetaNetX MNXR104084

12. Ribulose 5-Phosphate 3-Epimerase (RPE), EC 5.1.3.1
   D-ribulose 5-phosphate(2-) <=> D-xylulose 5-phosphate(2-)  (cytoplasm)
   Genes: T520_RS0105210
   KEGG R01529; MetaNetX MNXR104083

13. Xylulokinase (XYLK), EC 2.7.1.17
   ATP + D-xylulose => ADP + H+ + D-xylulose 5-phosphate(2-)  (cytoplasm)
   Genes: T520_RS0108870
   KEGG R01639; MetaNetX MNXR105255

14. 2-Deoxy-D-Ribose 1-Phosphate 1, 5-Phosphomutase Ec:5.4.2.7 (r0570)
   2-Deoxy-D-ribose 1-phosphate <=> 2-deoxy-D-ribose 5-phosphate(2-)  (cytoplasm)
   Genes: T520_RS0104010
   MetaNetX MNXR4396